One subsystem of Path2Models BMID000000142082, a genome-scale metabolic model of Nocardia brasiliensis ATCC 700358: 26 reactions and 43 genes.
The model assigns no subsystems; reactions are grouped by the KEGG pathway of their KEGG reaction, so a group may be only a fragment of its pathway. Arrows are two-way because the pipeline did not curate directions.

- H(+) + oxalatosuccinate(3-) ⇌ CO(2) + 2-oxoglutarate in the intracellular. oxalosuccinate carboxy-lyase (2-oxoglutarate-forming) (EC 1.1.1.41, 1.1.1.42, 4.1.1.-), encoded by O3I_005215. KEGG R00268.
- 2 H(+) + CO(2) + 2 reduced ferredoxin + succinyl-CoA(5-) ⇌ CoA + 2 oxidized ferredoxin + 2-oxoglutarate in the intracellular. 2-oxoglutarate:ferredoxin oxidoreductase (decarboxylating) (EC 1.2.7.3), encoded by O3I_028530 or O3I_028535 or O3I_005490 or O3I_011310 or O3I_019205 or O3I_037780 or O3I_039495. KEGG R01197.
- NAD(+) + isocitrate(3-) ⇌ NADH(2-) + CO(2) + 2-oxoglutarate in the intracellular. Isocitrate:NAD+ oxidoreductase (decarboxylating) (EC 1.1.1.286, 1.1.1.41), encoded by O3I_005215. KEGG R00709.
- 2 H(+) + 2-oxoglutarate + Thiamine diphosphate ⇌ CO(2) + 3-Carboxy-1-hydroxypropyl-ThPP in the intracellular. R00621 (EC 1.2.4.2), encoded by O3I_005490 or O3I_011310 or O3I_019205 or O3I_028530 or O3I_028535 or O3I_037780 or O3I_039495. KEGG R00621.
- [Dihydrolipoyllysine-residue succinyltransferase] S-succinyldihydrolipoyllysine + Thiamine diphosphate ⇌ 3-Carboxy-1-hydroxypropyl-ThPP + Enzyme N6-(lipoyl)lysine in the intracellular. R03316 (EC 1.2.4.2), encoded by O3I_005490 or O3I_011310 or O3I_019205 or O3I_028530 or O3I_028535 or O3I_037780 or O3I_039495. KEGG R03316.
- H(+) + [Dihydrolipoyllysine-residue acetyltransferase] S-acetyldihydrolipoyllysine + Thiamine diphosphate ⇌ 2-Hydroxyethyl-ThPP + Enzyme N6-(lipoyl)lysine in the intracellular. R03270 (EC 1.2.4.1), encoded by O3I_005970 or O3I_005975 or O3I_010885 or O3I_015925 or O3I_019195 or O3I_019200 or O3I_005490 or O3I_005965 or O3I_019190 or O3I_019205 or O3I_037780 or O3I_039495. KEGG R03270.
- H(+) + H(+) + pyruvate + Thiamine diphosphate ⇌ CO(2) + 2-Hydroxyethyl-ThPP in the intracellular. pyruvate:thiamin diphosphate acetaldehydetransferase (decarboxylating) (EC 1.2.4.1, 2.2.1.6, 4.1.1.1), encoded by O3I_005970 or O3I_005975 or O3I_010885 or O3I_015925 or O3I_019195 or O3I_019200 or O3I_014275 or O3I_031910 or O3I_031915 or O3I_041035 or O3I_005490 or O3I_005965 or O3I_019190 or O3I_019205 or O3I_037780 or O3I_039495. KEGG R00014.
- H(+) + oxaloacetate + GTP ⇌ CO(2) + GDP(2-) + phosphoenolpyruvate in the intracellular. GTP:oxaloacetate carboxy-lyase (adding GTP;phosphoenolpyruvate-forming) (EC 4.1.1.32), encoded by O3I_018000 or O3I_040785 or O3I_013180. KEGG R00431.
- H(+) + CO(2) + phosphoenolpyruvate + IDP ⇌ ITP(3-) + oxaloacetate in the intracellular. ITP:oxaloacetate carboxy-lyase (adding ITP; phosphoenolpyruvate-forming) (EC 4.1.1.32, 4.1.1.49), encoded by O3I_018000 or O3I_040785 or O3I_013180. KEGG R00726.
- H(+) + phosphate + IDP + succinyl-CoA(5-) ⇌ CoA + succinate(2-) + ITP(3-) in the intracellular. Succinate:CoA ligase (IDP-forming) (EC 6.2.1.4), encoded by O3I_037670 or O3I_037675. KEGG R00727.
- ADP + phosphate + succinyl-CoA(5-) ⇌ CoA + succinate(2-) + ATP in the intracellular. Succinate:CoA ligase (ADP-forming) (EC 6.2.1.4, 6.2.1.5), encoded by O3I_037670 or O3I_037675. KEGG R00405.
- H(+) + CoA + succinate(2-) + GTP ⇌ GDP(2-) + phosphate + succinyl-CoA(5-) in the intracellular. Succinate:CoA ligase (GDP-forming) (EC 6.2.1.4), encoded by O3I_037670 or O3I_037675. KEGG R00432.
- dihydrolipoylprotein + succinyl-CoA(5-) ⇌ CoA + [Dihydrolipoyllysine-residue succinyltransferase] S-succinyldihydrolipoyllysine in the intracellular. succinyl-CoA:enzyme N6-(dihydrolipoyl)lysine S-succinyltransferase (EC 2.3.1.61), encoded by O3I_011310 or O3I_005490 or O3I_019205 or O3I_028530 or O3I_028535 or O3I_037780 or O3I_039495. KEGG R02570.
- succinate(2-) + Ubiquinone ⇌ Ubiquinol + fumarate(2-) in the intracellular. Succinate:ubiquinone oxidoreductase (EC 1.3.5.1), encoded by O3I_005380 or O3I_005385 or O3I_005390 or O3I_005395 or O3I_041735 or O3I_041740. KEGG R02164.
- H2O + fumarate(2-) ⇌ (S)-malate in the intracellular. (S)-malate hydro-lyase (fumarate-forming) (EC 4.2.1.2), encoded by O3I_036240. KEGG R01082.
- H(+) + NADH(2-) + oxaloacetate ⇌ NAD(+) + (S)-malate in the intracellular. (S)-malate:NAD+ oxidoreductase (EC 1.1.1.299, 1.1.1.37, 1.1.1.38), encoded by O3I_028540. KEGG R00342.
- H(+) + NADH(2-) + Enzyme N6-(lipoyl)lysine ⇌ dihydrolipoylprotein + NAD(+) in the intracellular. enzyme N6-(dihydrolipoyl)lysine:NAD+ oxidoreductase (EC 1.8.1.4), encoded by O3I_005490 or O3I_019205 or O3I_037780 or O3I_039495 or O3I_011310 or O3I_028530 or O3I_028535 or O3I_027940 or O3I_005965 or O3I_005970 or O3I_005975 or O3I_010885 or O3I_015925 or O3I_019190 or O3I_019195 or O3I_019200. KEGG R07618.
- dihydrolipoylprotein + acetyl-CoA(4-) ⇌ CoA + [Dihydrolipoyllysine-residue acetyltransferase] S-acetyldihydrolipoyllysine in the intracellular. acetyl-CoA:enzyme N6-(dihydrolipoyl)lysine S-acetyltransferase (EC 2.3.1.12), encoded by O3I_005965 or O3I_019190 or O3I_005490 or O3I_005970 or O3I_005975 or O3I_010885 or O3I_015925 or O3I_019195 or O3I_019200 or O3I_019205 or O3I_037780 or O3I_039495. KEGG R02569.
- H2O + acetyl-CoA(4-) + oxaloacetate ⇌ H(+) + CoA + citrate in the intracellular. acetyl-CoA:oxaloacetate C-acetyltransferase (thioester-hydrolysing) (EC 2.3.3.1, 2.3.3.3, 4.1.3.7), encoded by O3I_003695 or O3I_003710 or O3I_020485 or O3I_020490 or O3I_033370 or O3I_035695 or O3I_037985. KEGG R00351.
- H2O + cis-aconitate(3-) ⇌ citrate in the intracellular. citrate hydro-lyase (cis-aconitate-forming) (EC 4.2.1.3, 4.2.1.4), encoded by O3I_027580. KEGG R01325.
- CoA + citrate + ATP ⇌ acetyl-CoA(4-) + oxaloacetate + ADP + phosphate in the intracellular. acetyl-CoA:oxaloacetate C-acetyltransferase [(pro-S)-carboxymethyl-forming, ADP-phosphorylating] (EC 2.3.3.8, 4.1.3.6), encoded by O3I_003695 or O3I_003710 or O3I_020485 or O3I_020490 or O3I_033370 or O3I_035695 or O3I_037985. KEGG R00352.
- H(+) + CO(2) + reduced ferredoxin + acetyl-CoA(4-) ⇌ CoA + oxidized ferredoxin + pyruvate in the intracellular. pyruvate:ferredoxin 2-oxidoreductase (CoA-acetylating) (EC 1.2.7.-, 1.2.7.1), encoded by O3I_005490 or O3I_005965 or O3I_005970 or O3I_005975 or O3I_010885 or O3I_015925 or O3I_019190 or O3I_019195 or O3I_019200 or O3I_019205 or O3I_037780 or O3I_039495. KEGG R01196.
- pyruvate + ATP + bicarbonate ⇌ H(+) + oxaloacetate + ADP + phosphate in the intracellular. Pyruvate:carbon-dioxide ligase (ADP-forming) (EC 6.4.1.1), encoded by O3I_031555. KEGG R00344.
- CO(2) + ADP + phosphoenolpyruvate ⇌ ATP + oxaloacetate in the intracellular. ATP:oxaloacetate carboxy-lyase (transphosphorylating;phosphoenolpyruvate-forming) (EC 4.1.1.49), encoded by O3I_013180 or O3I_018000 or O3I_040785. KEGG R00341.
- H(+) + oxalatosuccinate(3-) + NADPH ⇌ NADP(+) + isocitrate(3-) in the intracellular. Isocitrate:NADP+ oxidoreductase (EC 1.1.1.42), encoded by O3I_005215. KEGG R01899.
- H2O + cis-aconitate(3-) ⇌ isocitrate(3-) in the intracellular. isocitrate hydro-lyase (cis-aconitate-forming) (EC 4.2.1.3), encoded by O3I_027580. KEGG R01900.

Subsystem: Citrate cycle (TCA cycle)